A KEGG organism pathway
Organism: Cellulomonas sp. C5510 (Prokaryotes > Bacteria > Actinomycetota > Cellulomonas)
Projected from a reference pathway through KEGG orthologs, so not all of it need apply to this organism.

## Reaction sequence 1
1) L-Aspartate => 4-Phospho-L-aspartate. ATP + L-Aspartate <=> ADP + 4-Phospho-L-aspartate (R00480, EC 2.7.2.4). Catalysed by aspartate kinase: K5O09_01040.
2) 4-Phospho-L-aspartate => L-Aspartate 4-semialdehyde. L-Aspartate 4-semialdehyde + Orthophosphate + NADP+ <=> 4-Phospho-L-aspartate + NADPH + H+ (R02291, EC 1.2.1.11). Catalysed by aspartate-semialdehyde dehydrogenase: K5O09_01045.
3) L-Aspartate 4-semialdehyde => (2S,4S)-4-Hydroxy-2,3,4,5-tetrahydrodipicolinate. L-Aspartate 4-semialdehyde + Pyruvate <=> (2S,4S)-4-Hydroxy-2,3,4,5-tetrahydrodipicolinate + H2O (R10147, EC 4.3.3.7). Catalysed by 4-hydroxy-tetrahydrodipicolinate synthase: K5O09_08805, dapA (K5O09_11665).
4) (2S,4S)-4-Hydroxy-2,3,4,5-tetrahydrodipicolinate => 2,3,4,5-Tetrahydrodipicolinate. 2,3,4,5-Tetrahydrodipicolinate + NAD+ + H2O <=> (2S,4S)-4-Hydroxy-2,3,4,5-tetrahydrodipicolinate + NADH + H+ (R04198, EC 1.17.1.8). Catalysed by 4-hydroxy-tetrahydrodipicolinate reductase: dapB (K5O09_11740). Alternatively: 2,3,4,5-Tetrahydrodipicolinate + NADP+ + H2O <=> (2S,4S)-4-Hydroxy-2,3,4,5-tetrahydrodipicolinate + NADPH + H+ (R04199, EC 1.17.1.8). Catalysed by 4-hydroxy-tetrahydrodipicolinate reductase: dapB.
5) 2,3,4,5-Tetrahydrodipicolinate => N-Succinyl-2-L-amino-6-oxoheptanedioate. Succinyl-CoA + 2,3,4,5-Tetrahydrodipicolinate + H2O <=> CoA + N-Succinyl-2-L-amino-6-oxoheptanedioate (R04365, EC 2.3.1.117). Catalysed by 2,3,4,5-tetrahydropyridine-2,6-dicarboxylate N-succinyltransferase: dapD (K5O09_04340).
6) N-Succinyl-2-L-amino-6-oxoheptanedioate <=> N-Succinyl-LL-2,6-diaminoheptanedioate. N-Succinyl-LL-2,6-diaminoheptanedioate + 2-Oxoglutarate <=> N-Succinyl-2-L-amino-6-oxoheptanedioate + L-Glutamate (R04475, EC 2.6.1.17). Catalysed by acetylornithine/N-succinyldiaminopimelate aminotransferase: K5O09_11150; N-succinyldiaminopimelate aminotransferase: K5O09_04635.
7) N-Succinyl-LL-2,6-diaminoheptanedioate => LL-2,6-Diaminoheptanedioate. N-Succinyl-LL-2,6-diaminoheptanedioate + H2O <=> Succinate + LL-2,6-Diaminoheptanedioate (R02734, EC 3.5.1.18). Catalysed by succinyl-diaminopimelate desuccinylase: dapE (K5O09_04345).
8) LL-2,6-Diaminoheptanedioate <=> meso-2,6-Diaminoheptanedioate (R02735, EC 5.1.1.7). Catalysed by diaminopimelate epimerase: dapF (K5O09_11535).
9) meso-2,6-Diaminoheptanedioate => L-Lysine. meso-2,6-Diaminoheptanedioate <=> L-Lysine + CO2 (R00451, EC 4.1.1.20). Catalysed by diaminopimelate decarboxylase: lysA (K5O09_04845).

## Further reactions
2-Oxoadipate <=> L-2-Aminoadipate. L-2-Aminoadipate + 2-Oxoglutarate <=> 2-Oxoadipate + L-Glutamate (R01939, EC 2.6.1.39). Catalysed by 2-aminoadipate transaminase: K5O09_18375.
meso-2,6-Diaminoheptanedioate => UDP-N-acetylmuramoyl-L-alanyl-gamma-D-glutamyl-meso-2,6-diaminopimelate. ATP + UDP-N-acetylmuramoyl-L-alanyl-D-glutamate + meso-2,6-Diaminoheptanedioate <=> ADP + Orthophosphate + UDP-N-acetylmuramoyl-L-alanyl-gamma-D-glutamyl-meso-2,6-diaminopimelate (R02788, EC 6.3.2.13). Catalysed by UDP-N-acetylmuramoyl-L-alanyl-D-glutamate--2,6-diaminopimelate ligase: K5O09_11385.
UDP-N-acetylmuramoyl-L-alanyl-gamma-D-glutamyl-meso-2,6-diaminopimelate => UDP-N-acetylmuramoyl-L-alanyl-D-glutamyl-6-carboxy-L-lysyl-D-alanyl-D-alanine. ATP + UDP-N-acetylmuramoyl-L-alanyl-gamma-D-glutamyl-meso-2,6-diaminopimelate + D-Alanyl-D-alanine <=> ADP + Orthophosphate + UDP-N-acetylmuramoyl-L-alanyl-D-glutamyl-6-carboxy-L-lysyl-D-alanyl-D-alanine (R04617, EC 6.3.2.10). Catalysed by UDP-N-acetylmuramoyl-tripeptide--D-alanyl-D-alanine ligase: K5O09_11380.
L-Homoserine <=> L-Aspartate 4-semialdehyde. L-Homoserine + NAD+ <=> L-Aspartate 4-semialdehyde + NADH + H+ (R01773, EC 1.1.1.3). Catalysed by homoserine dehydrogenase: K5O09_04850.
L-Homoserine <=> L-Aspartate 4-semialdehyde. L-Homoserine + NADP+ <=> L-Aspartate 4-semialdehyde + NADPH + H+ (R01775, EC 1.1.1.3). Catalysed by homoserine dehydrogenase: K5O09_04850.

The pathway described above: Lysine biosynthesis - Cellulomonas sp. C5510
KEGG pathway celc00300
Class: Metabolism > Amino acid metabolism

## Modules complete in this genome
Lysine biosynthesis, succinyl-DAP pathway, aspartate => lysine (M00016)
